One subsystem of SRR9206137.asm1 (Gibbons-Lab/2021_microbiome_course_data), a genome-scale metabolic model of an organism or community that the file does not name: 95 reactions and 3 genes.
The model file names no subsystems; reactions are grouped by the subsystem or pathway that their identifiers have in BiGG, VMH, KEGG or MetaCyc, so a group may be only a fragment of its pathway.

reaction | equation | compartment | EC | gene rule | PMID
3 Hydroxyacyl ACPCoA Transacylase | (R)-3-Hydroxyoctanoyl-[acyl-carrier protein] + Coenzyme A <=> Acyl carrier protein + (R)-Hydroxyoctanoyl-CoA | cytosol | - | - | -
3 hydroxyacyl Coa dehydratase   3R  3 hydroxyoctanoyl CoA | (R)-Hydroxyoctanoyl-CoA <=> H2O + Trans-Oct-2-enoyl-CoA | cytosol | - | k141_119_27 | -
R hydroxy acyl CoA thioesterase  C80 | (R)-Hydroxyoctanoyl-CoA + H2O => 3 hydroxyoctanoic acid + Coenzyme A + H+ | cytosol | - | - | -
R 3 Hydroxyacid Acyl CoA Synthetase  C80 | 3 hydroxyoctanoic acid + ATP + Coenzyme A => (R)-Hydroxyoctanoyl-CoA + AMP + Diphosphate | cytosol | - | k141_25_6 | -
3R  3 Hydroxyacyl CoANADP oxidoreductase | 3-Oxooctanoyl-CoA + H+ + Nicotinamide adenine dinucleotide phosphate - reduced <=> (R)-Hydroxyoctanoyl-CoA + Nicotinamide adenine dinucleotide phosphate | cytosol | 1.1.1.36 | k141_52_90 | -
R 3 Hydroxyacid Acyl CoA Synthetase  C40 | ATP + (R)-3-Hydroxybutanoate + Coenzyme A => (R)-3-Hydroxybutyryl-CoA + AMP + Diphosphate | cytosol | - | k141_25_6 | -
3R  3 Hydroxyacyl CoANADP oxidoreductase | 3-Oxodecanoyl-CoA + H+ + Nicotinamide adenine dinucleotide phosphate - reduced <=> (R)-Hydroxydecanoyl-CoA + Nicotinamide adenine dinucleotide phosphate | cytosol | 1.1.1.36 | k141_52_90 | -
3 hydroxyacyl Coa dehydratase   3R  3 hydroxydecanoyl CoA | (R)-Hydroxydecanoyl-CoA <=> Trans-Dec-2-enoyl-CoA + H2O | cytosol | - | k141_119_27 | -
R hydroxy acyl CoA thioesterase  C100 | (R)-Hydroxydecanoyl-CoA + H2O => 3 hydroxydecanoic acid + Coenzyme A + H+ | cytosol | - | - | -
R 3 Hydroxyacid Acyl CoA Synthetase  C100 | 3 hydroxydecanoic acid + ATP + Coenzyme A => (R)-Hydroxydecanoyl-CoA + AMP + Diphosphate | cytosol | - | k141_25_6 | -
3R  3 Hydroxyacyl CoANADP oxidoreductase | 3 oxo 4Z decenoyl CoA + H+ + Nicotinamide adenine dinucleotide phosphate - reduced <=> 3 Hydroxy 4Z decenoyl CoA + Nicotinamide adenine dinucleotide phosphate | cytosol | - | k141_52_90 | -
3 hydroxyacyl Coa dehydratase   R  3 hydroxy  4Z  decenyl CoA | 3 Hydroxy 4Z decenoyl CoA <=> 2 trans 4 cis decadienoyl CoA + H2O | cytosol | - | k141_119_27 | -
R hydroxy phenyl acyl CoA thioesterase  C101 | 3 Hydroxy 4Z decenoyl CoA + H2O => 3 Hydroxy 4Z decenic acid + Coenzyme A + H+ | cytosol | - | - | -
R 3 Hydroxyacid Acyl CoA Synthetase  C101 | 3 Hydroxy 4Z decenic acid + ATP + Coenzyme A => 3 Hydroxy 4Z decenoyl CoA + AMP + Diphosphate | cytosol | - | k141_25_6 | -
R  Hydroxyacyl CoANADP oxidoreductase | 3-Oxododecanoyl-CoA + H+ + Nicotinamide adenine dinucleotide phosphate - reduced <=> (R)-3-Hydroxydodecanoyl-CoA + Nicotinamide adenine dinucleotide phosphate | cytosol | - | k141_52_90 | -
3 hydroxyacyl Coa dehydratase   3R  3 hydroxydodecanoyl CoA | (R)-3-Hydroxydodecanoyl-CoA <=> Trans-Dodec-2-enoyl-CoA + H2O | cytosol | - | k141_119_27 | -
R hydroxy acyl CoA thioesterase  C120 | (R)-3-Hydroxydodecanoyl-CoA + H2O => 3 Hydroxydodecanoic acid + Coenzyme A + H+ | cytosol | - | - | -
R 3 Hydroxyacid Acyl CoA Synthetase  C120 | 3 Hydroxydodecanoic acid + ATP + Coenzyme A => (R)-3-Hydroxydodecanoyl-CoA + AMP + Diphosphate | cytosol | - | k141_25_6 | -
R  Hydroxyacyl CoANADP oxidoreductase | 3 oxo 5Z dodedecenyl CoA + H+ + Nicotinamide adenine dinucleotide phosphate - reduced <=> (R)-Hydroxydodecanoyl-5-en-CoA + Nicotinamide adenine dinucleotide phosphate | cytosol | - | k141_52_90 | -
3 hydroxyacyl Coa dehydratase   3R  3 hydroxy  5Z  dodedecenyl CoA | (R)-Hydroxydodecanoyl-5-en-CoA <=> Trans cis dodedeca 2 5 dienoyl CoA + H2O | cytosol | - | k141_119_27 | -
R hydroxy acyl CoA thioesterase  C121 | (R)-Hydroxydodecanoyl-5-en-CoA + H2O => 3 Hydroxydodecanoic 5 en acid + Coenzyme A + H+ | cytosol | - | - | -
R 3 Hydroxyacid Acyl CoA Synthetase  C121 | 3 Hydroxydodecanoic 5 en acid + ATP + Coenzyme A => (R)-Hydroxydodecanoyl-5-en-CoA + AMP + Diphosphate | cytosol | - | k141_25_6 | -
R  Hydroxyacyl CoANADP oxidoreductase | 3 oxo 6Z dodedecenyl CoA + H+ + Nicotinamide adenine dinucleotide phosphate - reduced <=> 3 hydroxy 6Z dodedecenyl CoA + Nicotinamide adenine dinucleotide phosphate | cytosol | - | k141_52_90 | -
3 hydroxyacyl Coa dehydratase   R  3 hydroxy  6Z  dodedecenyl CoA | 3 hydroxy 6Z dodedecenyl CoA <=> Trans cis dodedec 2 6 dienoyl CoA + H2O | cytosol | - | k141_119_27 | -
R hydroxy acyl CoA thioesterase  C121d6 | 3 hydroxy 6Z dodedecenyl CoA + H2O => 3 Hydroxydodecanoic 6 en acid + Coenzyme A + H+ | cytosol | - | - | -
R 3 Hydroxyacid Acyl CoA Synthetase  C121d6 | 3 Hydroxydodecanoic 6 en acid + ATP + Coenzyme A => 3 hydroxy 6Z dodedecenyl CoA + AMP + Diphosphate | cytosol | - | k141_25_6 | -
3R  3 Hydroxyacyl CoANADP oxidoreductase | 3-Oxotetradecanoyl-CoA + H+ + Nicotinamide adenine dinucleotide phosphate - reduced <=> (R)-3-hydroxytetradecanoyl-coa + Nicotinamide adenine dinucleotide phosphate | cytosol | 1.1.1.36 | k141_52_90 | -
3 hydroxyacyl Coa dehydratase   3R  3 hydroxytetradecanoyl CoA | (R)-3-hydroxytetradecanoyl-coa <=> H2O + Trans-Tetradec-2-enoyl-CoA | cytosol | - | k141_119_27 | -
R hydroxy acyl CoA thioesterase  C140 | (R)-3-hydroxytetradecanoyl-coa + H2O => 3 Hydroxytetradecanoic acid + Coenzyme A + H+ | cytosol | - | - | -
R 3 Hydroxyacid Acyl CoA Synthetase  C140 | 3 Hydroxytetradecanoic acid + ATP + Coenzyme A => (R)-3-hydroxytetradecanoyl-coa + AMP + Diphosphate | cytosol | - | k141_25_6 | -
R  Hydroxyacyl CoANADP oxidoreductase | 3 oxo 5Z tetradecenyl CoA + H+ + Nicotinamide adenine dinucleotide phosphate - reduced <=> 3 hydroxy 5Z tetradecenyl CoA + Nicotinamide adenine dinucleotide phosphate | cytosol | - | k141_52_90 | -
3 hydroxyacyl Coa dehydratase   3R  3 hydroxy  5Z  tetradecenyl CoA | 3 hydroxy 5Z tetradecenyl CoA <=> H2O + Trans cis tetradeca 2 5 dienoyl CoA | cytosol | - | k141_119_27 | -
R hydroxy acyl CoA thioesterase  C141 | 3 hydroxy 5Z tetradecenyl CoA + H2O => 3 hydroxy 5Z tetradecenic acid + Coenzyme A + H+ | cytosol | - | - | -
R 3 Hydroxyacid Acyl CoA Synthetase  C141 | 3 hydroxy 5Z tetradecenic acid + ATP + Coenzyme A => 3 hydroxy 5Z tetradecenyl CoA + AMP + Diphosphate | cytosol | - | k141_25_6 | -
R  Hydroxyacyl CoANADP oxidoreductase | 3 oxo 7Z tetradecenyl CoA + H+ + Nicotinamide adenine dinucleotide phosphate - reduced <=> (R)-3-hydroxy-cis-myristol-7-eoyl-CoA + Nicotinamide adenine dinucleotide phosphate | cytosol | - | k141_52_90 | -
3 hydroxyacyl Coa dehydratase   3R  3 hydroxy  7Z  tetradecenyl CoA | (R)-3-hydroxy-cis-myristol-7-eoyl-CoA <=> H2O + Trans cis tetradeca 2 7 dienoyl CoA | cytosol | - | k141_119_27 | -
R hydroxy acyl CoA thioesterase  C141 | (R)-3-hydroxy-cis-myristol-7-eoyl-CoA + H2O => 3 hydroxy cis myristol 7 en + Coenzyme A + H+ | cytosol | - | - | -
R 3 Hydroxyacid Acyl CoA Synthetase  C141 | 3 hydroxy cis myristol 7 en + ATP + Coenzyme A => (R)-3-hydroxy-cis-myristol-7-eoyl-CoA + AMP + Diphosphate | cytosol | - | k141_25_6 | -
R  Hydroxyacyl CoANADP oxidoreductase | 3 oxo 5Z 8Z tetradec dienyl CoA + H+ + Nicotinamide adenine dinucleotide phosphate - reduced <=> 3 hydroxy 5Z 8Z tetradecedienyl CoA + Nicotinamide adenine dinucleotide phosphate | cytosol | - | k141_52_90 | -
3 hydroxyacyl Coa dehydratase   3R  3 hydroxy 5Z 8Z  tetradecedienyl CoA | 3 hydroxy 5Z 8Z tetradecedienyl CoA <=> H2O + Trans cis cis tetradec 2 5 8 trienoyl CoA | cytosol | - | k141_119_27 | -
R hydroxy acyl CoA thioesterase  C142 | 3 hydroxy 5Z 8Z tetradecedienyl CoA + H2O => 3 hydroxy 5Z 8Z tetradecedienic acid + Coenzyme A + H+ | cytosol | - | - | -
R 3 Hydroxyacid Acyl CoA Synthetase  C142 | 3 hydroxy 5Z 8Z tetradecedienic acid + ATP + Coenzyme A => 3 hydroxy 5Z 8Z tetradecedienyl CoA + AMP + Diphosphate | cytosol | - | k141_25_6 | -
3R  3 Hydroxyacyl CoANADP oxidoreductase | 3-Oxohexanoyl-CoA + H+ + Nicotinamide adenine dinucleotide phosphate - reduced <=> (R)-Hydroxyhexanoyl-CoA + Nicotinamide adenine dinucleotide phosphate | cytosol | 1.1.1.36 | k141_52_90 | -
3 hydroxyacyl Coa dehydratase   3R  3 hydroxyhexanoyl CoA | (R)-Hydroxyhexanoyl-CoA <=> H2O + Trans-Hex-2-enoyl-CoA | cytosol | - | k141_119_27 | -
R hydroxy acyl CoA thioesterase  C60 | (R)-Hydroxyhexanoyl-CoA + H2O => 3 hydroxyhexanoic acid + Coenzyme A + H+ | cytosol | - | - | -
R 3 Hydroxyacid Acyl CoA Synthetase  C60 | 3 hydroxyhexanoic acid + ATP + Coenzyme A => (R)-Hydroxyhexanoyl-CoA + AMP + Diphosphate | cytosol | - | k141_25_6 | -
3R  3 Hydroxyacyl CoANADP oxidoreductase | 3 oxoheptanoyl CoA + H+ + Nicotinamide adenine dinucleotide phosphate - reduced <=> 3 Hydroxyheptanoyl CoA + Nicotinamide adenine dinucleotide phosphate | cytosol | - | k141_52_90 | -
3 hydroxyacyl Coa dehydratase   3R  3 hydroxyheptanoyl CoA | 3 Hydroxyheptanoyl CoA <=> H2O + Hep 2 enoyl CoA | cytosol | - | k141_119_27 | -
R hydroxy acyl CoA thioesterase  C70 | 3 Hydroxyheptanoyl CoA + H2O => 3 hydroxyheptanoic acid + Coenzyme A + H+ | cytosol | - | - | -
R 3 Hydroxyacid Acyl CoA Synthetase  C70 | 3 hydroxyheptanoic acid + ATP + Coenzyme A => 3 Hydroxyheptanoyl CoA + AMP + Diphosphate | cytosol | - | k141_25_6 | -
3R  3 Hydroxyacyl CoANADP oxidoreductase | 3 Oxononanoyl CoA + H+ + Nicotinamide adenine dinucleotide phosphate - reduced <=> 3 Hydroxynonanoyl CoA + Nicotinamide adenine dinucleotide phosphate | cytosol | - | k141_52_90 | -
3 hydroxyacyl Coa dehydratase   3R  3 hydroxynonanoyl CoA | 3 Hydroxynonanoyl CoA <=> H2O + Nona 2 enoyl CoA | cytosol | - | k141_119_27 | -
R hydroxy acyl CoA thioesterase  C90 | 3 Hydroxynonanoyl CoA + H2O => 3 hydroxynonanoic acid + Coenzyme A + H+ | cytosol | - | - | -
R 3 Hydroxyacid Acyl CoA Synthetase  C90 | 3 hydroxynonanoic acid + ATP + Coenzyme A => 3 Hydroxynonanoyl CoA + AMP + Diphosphate | cytosol | - | k141_25_6 | -
R  Hydroxyacyl CoANADP oxidoreductase | 3 Oxophenyldecanoyl CoA + H+ + Nicotinamide adenine dinucleotide phosphate - reduced <=> 3 Hydroxyphenyldecanoyl CoA + Nicotinamide adenine dinucleotide phosphate | cytosol | - | k141_52_90 | -
3 hydroxyacyl Coa dehydratase   3R  3 hydroxyphenyldecanoyl CoA | 3 Hydroxyphenyldecanoyl CoA <=> H2O + Phenyl deca 2 enoyl CoA | cytosol | - | k141_119_27 | -
R hydroxy phenyl acyl CoA thioesterase  Phenyl C100 | 3 Hydroxyphenyldecanoyl CoA + H2O => 3 Hydroxy 10 phenyldecanoic acid + Coenzyme A + H+ | cytosol | - | - | -
R 3 Hydroxyacid Acyl CoA Synthetase  Phenyl C100 | 3 Hydroxy 10 phenyldecanoic acid + ATP + Coenzyme A => 3 Hydroxyphenyldecanoyl CoA + AMP + Diphosphate | cytosol | - | k141_25_6 | -
R  Hydroxyacyl CoANADP oxidoreductase | 3 Oxophenylbutanoyl CoA + H+ + Nicotinamide adenine dinucleotide phosphate - reduced <=> 3 Hydroxyphenylbutanoyl CoA + Nicotinamide adenine dinucleotide phosphate | cytosol | - | k141_52_90 | -
3 hydroxyacyl Coa dehydratase   3R  3 hydroxyphenylbutanoyl CoA | 3 Hydroxyphenylbutanoyl CoA <=> H2O + 4 Phenyl but 2 enoyl CoA | cytosol | - | k141_119_27 | -
R hydroxy phenyl acyl CoA thioesterase  Phenyl C40 | 3 Hydroxyphenylbutanoyl CoA + H2O => 3 Hydroxyphenylbutanoic acid + Coenzyme A + H+ | cytosol | - | - | -
R 3 Hydroxyacid Acyl CoA Synthetase  Phenyl C40 | 3 Hydroxyphenylbutanoic acid + ATP + Coenzyme A => 3 Hydroxyphenylbutanoyl CoA + AMP + Diphosphate | cytosol | - | k141_25_6 | -
R  Hydroxyacyl CoANADP oxidoreductase | 3 Oxophenylpentanoyl CoA + H+ + Nicotinamide adenine dinucleotide phosphate - reduced <=> 3 Hydroxyphenylpentanoyl CoA + Nicotinamide adenine dinucleotide phosphate | cytosol | - | k141_52_90 | -
3 hydroxyacyl Coa dehydratase   3R  3 hydroxyphenylpentanoyl CoA | 3 Hydroxyphenylpentanoyl CoA <=> H2O + Phenyl pent 2 enoyl CoA | cytosol | - | k141_119_27 | -
R hydroxy phenyl acyl CoA thioesterase  Phenyl C50 | 3 Hydroxyphenylpentanoyl CoA + H2O => 3 Hydroxy 5 phenylpentanoic acic + Coenzyme A + H+ | cytosol | - | - | -
R 3 Hydroxyacid Acyl CoA Synthetase  Phenyl C50 | 3 Hydroxy 5 phenylpentanoic acic + ATP + Coenzyme A => 3 Hydroxyphenylpentanoyl CoA + AMP + Diphosphate | cytosol | - | k141_25_6 | -
R  Hydroxyacyl CoANADP oxidoreductase | 3 Oxophenylhexanoyl CoA + H+ + Nicotinamide adenine dinucleotide phosphate - reduced <=> 3 Hydroxyphenylhexanoyl CoA + Nicotinamide adenine dinucleotide phosphate | cytosol | - | k141_52_90 | -
3 hydroxyacyl Coa dehydratase   3R  3 hydroxyphenylhexanoyl CoA | 3 Hydroxyphenylhexanoyl CoA <=> H2O + Phenyl hexa 2 enoyl CoA | cytosol | - | k141_119_27 | -
R hydroxy phenyl acyl CoA thioesterase  Phenyl C60 | 3 Hydroxyphenylhexanoyl CoA + H2O => 3 Hydroxy 6 phenylhexanoic acid + Coenzyme A + H+ | cytosol | - | - | -
R 3 Hydroxyacid Acyl CoA Synthetase  Phenyl C60 | 3 Hydroxy 6 phenylhexanoic acid + ATP + Coenzyme A => 3 Hydroxyphenylhexanoyl CoA + AMP + Diphosphate | cytosol | - | k141_25_6 | -
R  Hydroxyacyl CoANADP oxidoreductase | 3 Oxophenylheptanoyl CoA + H+ + Nicotinamide adenine dinucleotide phosphate - reduced <=> 3 Hydroxyphenylheptanoyl CoA + Nicotinamide adenine dinucleotide phosphate | cytosol | - | k141_52_90 | -
3 hydroxyacyl Coa dehydratase   3R  3 hydroxyphenylheptanoyl CoA | 3 Hydroxyphenylheptanoyl CoA <=> H2O + Phenyl hepta 2 enoyl CoA | cytosol | - | k141_119_27 | -
R hydroxy phenyl acyl CoA thioesterase  Phenyl C70 | 3 Hydroxyphenylheptanoyl CoA + H2O => 3 Hydroxy 7 phenylheptanoic acid + Coenzyme A + H+ | cytosol | - | - | -
R 3 Hydroxyacid Acyl CoA Synthetase  Phenyl C70 | 3 Hydroxy 7 phenylheptanoic acid + ATP + Coenzyme A => 3 Hydroxyphenylheptanoyl CoA + AMP + Diphosphate | cytosol | - | k141_25_6 | -
R  Hydroxyacyl CoANADP oxidoreductase | 3 Oxophenyloctanoyl CoA + H+ + Nicotinamide adenine dinucleotide phosphate - reduced <=> 3 Hydroxyphenyloctanoyl CoA + Nicotinamide adenine dinucleotide phosphate | cytosol | - | k141_52_90 | -
3 hydroxyacyl Coa dehydratase   3R  3 hydroxyphenyloctanoyl CoA | 3 Hydroxyphenyloctanoyl CoA <=> H2O + Phenyl octa 2 enoyl CoA | cytosol | - | k141_119_27 | -
R hydroxy phenyl acyl CoA thioesterase  Phenyl C80 | 3 Hydroxyphenyloctanoyl CoA + H2O => 3 Hydroxy 8 phenyloctanoic acid + Coenzyme A + H+ | cytosol | - | - | -
R 3 Hydroxyacid Acyl CoA Synthetase  Phenyl C80 | 3 Hydroxy 8 phenyloctanoic acid + ATP + Coenzyme A => 3 Hydroxyphenyloctanoyl CoA + AMP + Diphosphate | cytosol | - | k141_25_6 | -
R  Hydroxyacyl CoANADP oxidoreductase | 3 Oxophenylnonanoyl CoA + H+ + Nicotinamide adenine dinucleotide phosphate - reduced <=> 3 Hydroxyphenylnonanoyl CoA + Nicotinamide adenine dinucleotide phosphate | cytosol | - | k141_52_90 | -
3 hydroxyacyl Coa dehydratase   3R  3 hydroxyphenylnonanoyl CoA | 3 Hydroxyphenylnonanoyl CoA <=> H2O + Phenyl nona 2 enoyl CoA | cytosol | - | k141_119_27 | -
R hydroxy phenyl acyl CoA thioesterase  Phenyl C90 | 3 Hydroxyphenylnonanoyl CoA + H2O => 3 Hydroxy 9 phenylnonanoic acid + Coenzyme A + H+ | cytosol | - | - | -
R 3 Hydroxyacid Acyl CoA Synthetase  Phenyl C90 | 3 Hydroxy 9 phenylnonanoic acid + ATP + Coenzyme A => 3 Hydroxyphenylnonanoyl CoA + AMP + Diphosphate | cytosol | - | k141_25_6 | -
R  Hydroxyacyl CoANADP oxidoreductase | 3 Oxo 6 acetylthiohexanoyl CoA + H+ + Nicotinamide adenine dinucleotide phosphate - reduced <=> 3 Hydroxy 6 acetylthiohexanoyl CoA + Nicotinamide adenine dinucleotide phosphate | cytosol | - | k141_52_90 | -
3 hydroxyacyl Coa dehydratase   3R  3 hydroxy 6 acetylthiohexanoyl CoA | 3 Hydroxy 6 acetylthiohexanoyl CoA <=> 6 acetylthiohex 2 enoyl CoA + H2O | cytosol | - | k141_119_27 | -
R hydroxy acetylthio acyl CoA thioesterase  Acetylthio C60 | 3 Hydroxy 6 acetylthiohexanoyl CoA + H2O => 3 Hydroxy 6acetylthiohexanoic acid + Coenzyme A + H+ | cytosol | - | - | -
R 3 Hydroxyacid Acyl CoA Synthetase  Acetylthio C60 | 3 Hydroxy 6acetylthiohexanoic acid + ATP + Coenzyme A => 3 Hydroxy 6 acetylthiohexanoyl CoA + AMP + Diphosphate | cytosol | - | k141_25_6 | -
R 3 Hydroxyacid Acyl CoA Synthetase  C160 | 3 Hydroxyhexadecanoic acid + ATP + Coenzyme A => 3 Hydroxyhexadecanoyl CoA + AMP + Diphosphate | cytosol | - | k141_25_6 | -
3 hydroxyacyl Coa dehydratase   3R  3 hydroxyhexadecanoyl CoA | 3 Hydroxyhexadecanoyl CoA <=> H2O + Trans-Hexadec-2-enoyl-CoA | cytosol | - | k141_119_27 | -
R hydroxy acyl CoA thioesterase  C160 | 3 Hydroxyhexadecanoyl CoA + H2O => 3 Hydroxyhexadecanoic acid + Coenzyme A + H+ | cytosol | - | - | -
R 3 Hydroxyacid Acyl CoA Synthetase  C50 | 3 Hydroxypentanoic acid + ATP + Coenzyme A => 3 Hydroxpypentoyl CoA + AMP + Diphosphate | cytosol | - | k141_25_6 | -
3 hydroxyacyl Coa dehydratase   3R  3 hydroxypentanoyl CoA | 3 Hydroxpypentoyl CoA <=> H2O + Pent-2-enoyl-CoA | cytosol | - | k141_119_27 | -
R hydroxy acyl CoA thioesterase  C50 | 3 Hydroxpypentoyl CoA + H2O => 3 Hydroxypentanoic acid + Coenzyme A + H+ | cytosol | - | - | -
R 3 Hydroxyacid Acyl CoA Synthetase  Acetylthio C40 | 3 Hydroxy 4 acetylthiobutanoic acid + ATP + Coenzyme A => 3 Hydroxy 4 acetylthiobutanyl CoA + AMP + Diphosphate | cytosol | - | k141_25_6 | -
3 hydroxyacyl Coa dehydratase   3R  3 hydroxy 4 acetylthiobutanoyl CoA | 3 Hydroxy 4 acetylthiobutanyl CoA <=> 4 acetylthiobut 2 enoyl CoA + H2O | cytosol | - | k141_119_27 | -
R hydroxy acetylthio acyl CoA thioesterase  Acetylthio C40 | 3 Hydroxy 4 acetylthiobutanyl CoA + H2O => 3 Hydroxy 4 acetylthiobutanoic acid + Coenzyme A + H+ | cytosol | - | - | -

Subsystem: PHAs Metabolism